Glycerol metabolism (glycerolipid metabolism) in Saccharomyces cerevisiae S288C
Subsystem of iFF708 (Sophlechim/Modelagem-in-silico-de-plataformas-microbianas-em-escala-gen-mica), a genome-scale metabolic model of Saccharomyces cerevisiae S288C. It holds 7 reactions and 6 genes.

reaction | equation | compartment | EC | gene rule | PMID
U69_: Hypothetical enzyme | 0.27 hexadecanoyl-[acp]_C16H31OSR + 0.017 decanoyl-[acp]_C10H19OSR + 0.1 myristoyl-[acp]_C14H27OSR + 0.169 palmitoyl-[acp]_C16H31OSR + 0.055 stearoyl-[acp]_C18H35OSR + 0.235 oleoyl-[acp]_C18H33OSR + diglycerides_C5H6O5R2 + 0.093 alpha-linolenoyl-[acp]_C18H29OSR + 0.062 dodecanoyl-[acp]_C12H23OSR -> triglycerides_C6H5O6R3 + acyl-carrier protein_HSR | cytosol | - | - | -
GUT1: Glycerol kinase | glycerol_C3H8O3 + ATP_C10H16N5O13P3 -> sn-glycerol 3-phosphate_C3H9O6P + ADP_C10H15N5O10P2 | cytosol | 2.7.1.30 | GUT1 [YHL032C] | -
GUT2: Glycerol-3-phosphate dehydrogenase, mitochondrial | FAD_C27H33N9O15P2 [mitochondrion] + sn-glycerol 3-phosphate_C3H9O6P [cytosol] -> glycerone phosphate_C3H7O6P [cytosol] + FADH2_C27H35N9O15P2 [mitochondrion] | several | 1.1.99.5 | GUT2 [YIL155C] | -
GPD1: Glycerol-3-phosphate dehydrogenase [NAD+] 1 | glycerone phosphate_C3H7O6P + NADH_C21H29N7O14P2 -> sn-glycerol 3-phosphate_C3H9O6P + NAD(+)_C21H27N7O14P2 | cytosol | 1.1.1.8 | GPD1 [YDL022W] | -
GPD2: Glycerol-3-phosphate dehydrogenase [NAD+] 2, mitochondrial | glycerone phosphate_C3H7O6P + NADH_C21H29N7O14P2 -> sn-glycerol 3-phosphate_C3H9O6P + NAD(+)_C21H27N7O14P2 | cytosol | 1.1.1.8 | GPD2 [YOL059W] | -
DAK1: Dihydroxyacetone kinase 1 | glycerone_C3H6O3 + ATP_C10H16N5O13P3 -> glycerone phosphate_C3H7O6P + ADP_C10H15N5O10P2 | cytosol | 2.7.1.29 | DAK1 [YML070W] | -
DAK2: Dihydroxyacetone kinase 2 | glycerone_C3H6O3 + ATP_C10H16N5O13P3 -> glycerone phosphate_C3H7O6P + ADP_C10H15N5O10P2 | cytosol | 2.7.1.29 | DAK2 [YFL053W] | -